AAA278I18_SEED_model (joshamilton/Hamilton_acI_2017): Vitamin B6 metabolism
Organism: an organism or community that the file does not name
7 reactions and 5 genes.
The model file names no subsystems; reactions are grouped by the subsystem or pathway that their identifiers have in BiGG, VMH, KEGG or MetaCyc, so a group may be only a fragment of its pathway.

1. O-Phospho-4-hydroxy-L-threonine phospho-lyase (adding water), EC 4.2.3.1
   H2O + 4-(Phosphonooxy)-threonine => 4-Hydroxy-L-threonine + H+ + Phosphate  (cytosol_0)
   Genes: AAA278I18_CDS_1175

2. Pyridoxamine-5'-phosphate:oxygen oxidoreductase (deaminating), EC 1.4.3.5
   H2O + Pyridoxamine phosphate + O2 => Pyridoxal phosphate + NH3 + H2O2  (cytosol_0)
   Genes: AAA278I18_CDS_1638

3. rxn05144
   D-Ribulose5-phosphate + Glyceraldehyde3-phosphate + L-Glutamine => 2 H+ + Pyridoxal phosphate + Phosphate + 3 H2O + L-Glutamate  (cytosol_0)
   Genes: AAA278I18_CDS_1052

4. O-Phospho-4-hydroxy-L-threonine:2-oxoglutarate aminotransferase, EC 2.6.1.52
   4-(Phosphonooxy)-threonine + 2-Oxoglutarate <=> 2-Oxo-3-hydroxy-4-phosphobutanoate + L-Glutamate  (cytosol_0)
   Genes: AAA278I18_CDS_1637

5. D-erythrose 4-phosphate:NAD+ oxidoreductase, EC 1.2.1.72
   D-Erythrose4-phosphate + H2O + NAD => 2 H+ + NADH + 4-Phosphoerythronate  (cytosol_0)
   Genes: AAA278I18_CDS_1774

6. Pyridoxine 5-phosphate:oxygen oxidoreductase (deaminating), EC 1.4.3.5
   O2 + Pyridoxine phosphate => Pyridoxal phosphate + H2O2  (cytosol_0)
   Genes: AAA278I18_CDS_1638

7. rxn05116
   H+ + 2-Amino-3-oxo-4-phosphonooxybutyrate => CO2 + 3-Amino-2-oxopropyl phosphate  (cytosol_0)
   Genes: unknown gene